One subsystem of 1196189.3 (emmamglass/PATHGENN), a genome-scale metabolic model of Listeria monocytogenes serotype 1/2a str. 10-1046: 5 reactions and 7 genes.
The model file names no subsystems; reactions are grouped by the subsystem or pathway that their identifiers have in BiGG, VMH, KEGG or MetaCyc, so a group may be only a fragment of its pathway.
Gene identifiers with a prefix, such as dex:HWD60_13890, appear to be sequence matches in KEGG and can belong to other species.

- 3-Hydroxypropanoyl-CoA <=> Acrylyl-CoA + H2O in the cytosol. 3-Hydroxypropionyl-CoA hydro-lyase (EC 4.2.1.116, 4.2.1.17), encoded by dex:HWD60_13890.
- L-Aspartate + H+ => beta-Alanine + CO2 in the cytosol. L-Aspartate 1-Carboxy-Lyase (Beta-Alanine-Forming) (EC 4.1.1.11, 4.1.1.15), encoded by lmo:lmo1900 or lmn:LM5578_2629 or lmn:LM5578_0480 or lmn:LM5578_2562.
- beta-Alanine + Pantoate + ATP => PAN + PPi + AMP + 2 H+ in the cytosol. Pantoate:Beta-Alanine Ligase (Amp-Forming) (EC 6.3.2.1), encoded by lmo:lmo1901.
- NAD + CoA + 3-Oxopropanoate <=> NADH + CO2 + Acetyl-CoA in the cytosol. 3-Oxopropanoate:NAD+ oxidoreductase (decarboxylating, (EC 1.2.1.18, 1.2.1.27), encoded by lmn:LM5578_0417.
- NADP + CoA + 3-Oxopropanoate <=> NADPH + CO2 + Acetyl-CoA in the cytosol. 3-Oxopropanoate:NADP+ oxidoreductase (decarboxylating, (EC 1.2.1.18), encoded by lmn:LM5578_0417.

Subsystem: beta-Alanine metabolism